A KEGG organism pathway
Organism: Mesorhizobium ciceri CC1192 (Prokaryotes > Bacteria > Alphaproteobacteria > Mesorhizobium)
Derived from the reference map by orthology, which does not show that the pathway is active here.

Reactions
* 1-Hydroxymethylnaphthalene => 1-Naphthaldehyde. 1-Hydroxymethylnaphthalene + NAD+ <=> 1-Naphthaldehyde + NADH + H+ (R06917, EC 1.1.1.1). Catalysed by alcohol dehydrogenase: A4R28_09470; S-(hydroxymethyl)glutathione dehydrogenase / alcohol dehydrogenase: A4R28_06210, A4R28_16375.
* (2-Naphthyl)methanol => 2-Naphthaldehyde. (2-Naphthyl)methanol + NAD+ <=> 2-Naphthaldehyde + NADH + H+ (R06927, EC 1.1.1.1). Catalysed by alcohol dehydrogenase: A4R28_09470; S-(hydroxymethyl)glutathione dehydrogenase / alcohol dehydrogenase: A4R28_06210, A4R28_16375.

The pathway described above: Naphthalene degradation - Mesorhizobium ciceri CC1192
KEGG pathway mcic00626
Class: Metabolism > Xenobiotics biodegradation and metabolism
